One subsystem of Path2Models BMID000000140818, a genome-scale metabolic model of Bacillus cereus (strain Q1): 15 reactions and 29 genes.
The model assigns no subsystems; reactions are grouped by the KEGG pathway of their KEGG reaction, so a group may be only a fragment of its pathway. Arrows are two-way because the pipeline did not curate directions.

1. alpha-D-Glucose 1-phosphate 1,6-phosphomutase, EC 5.4.2.10, 5.4.2.2, 5.4.2.5, 5.4.2.6, 5.4.2.8
   alpha-D-glucose 6-phosphate(2-) ⇌ alpha-D-glucose 1-phosphate(2-)  (intracellular)
   Genes: BCQ_4741 or BCQ_5094 or MetaCyc_GJ7M_4728_MONOMER

2. UTP:alpha-D-glucose-1-phosphate uridylyltransferase, EC 2.7.7.9
   H(+) + diphosphate(3-) + UDP-D-glucose(2-) ⇌ H(+) + UTP (3-) + alpha-D-glucose 1-phosphate(2-)  (intracellular)
   Genes: BCQ_4740 or BCQ_5112 or MetaCyc_GJ7M_4727_MONOMER or MetaCyc_GJ7M_5099_MONOMER

3. UDP-glucose:alpha-D-galactose-1-phosphate uridylyltransferase, EC 2.7.7.12
   alpha-D-galactose 1-phosphate(2-) + UDP-D-glucose(2-) ⇌ alpha-D-glucose 1-phosphate(2-) + UDP-alpha-D-galactose  (intracellular)
   Genes: BCQ_1997 or MetaCyc_GJ7M_237_MONOMER or MetaCyc_GJ7M_1984_MONOMER

4. UDP-glucose 4-epimerase, EC 5.1.3.2
   UDP-D-glucose(2-) ⇌ UDP-alpha-D-galactose  (intracellular)
   Genes: BCQ_0317 or BCQ_0535 or BCQ_5095 or BCQ_5096 or BCQ_5298 or MetaCyc_GJ7M_310_MONOMER or MetaCyc_GJ7M_3161_MONOMER or MetaCyc_GJ7M_5082_MONOMER or MetaCyc_GJ7M_5083_MONOMER or MetaCyc_GJ7M_5285_MONOMER

5. UTP:alpha-D-galactose-1-phosphate uridylyltransferase, EC 2.7.7.10
   H(+) + diphosphate(3-) + UDP-alpha-D-galactose ⇌ H(+) + UTP (3-) + alpha-D-galactose 1-phosphate(2-)  (intracellular)
   Genes: BCQ_1997 or MetaCyc_GJ7M_237_MONOMER or MetaCyc_GJ7M_1984_MONOMER

6. UTP:D-Tagatose 6-phosphate 1-phosphotransferase, EC 2.7.1.11
   2 H(+) + D-tagatose 1,6-bisphosphate + UDP ⇌ UTP (3-) + D-tagatofuranose 6-phosphate(2-)  (intracellular)
   Genes: BCQ_4403 or BCQ_1994

7. ATP:D-tagatose-6-phosphate 1-phosphotransferase, EC 2.7.1.11, 2.7.1.144, 2.7.1.145, 2.7.1.56
   H(+) + D-tagatose 1,6-bisphosphate + ADP ⇌ ATP + D-tagatofuranose 6-phosphate(2-)  (intracellular)
   Genes: BCQ_1994 or BCQ_4403

8. CTP:D-Tagatose 6-phosphate 1-phosphotransferase, EC 2.7.1.11
   2 H(+) + D-tagatose 1,6-bisphosphate + CDP ⇌ CTP(3-) + D-tagatofuranose 6-phosphate(2-)  (intracellular)
   Genes: BCQ_4403 or BCQ_1994

9. ITP:D-Tagatose 6-phosphate 1-phosphotransferase, EC 2.7.1.11
   2 H(+) + D-tagatose 1,6-bisphosphate + IDP ⇌ ITP(3-) + D-tagatofuranose 6-phosphate(2-)  (intracellular)
   Genes: BCQ_4403 or BCQ_1994

10. UDP-D-galactopyranose furanomutase, EC 5.4.99.9
   UDP-alpha-D-galactose ⇌ UDP-alpha-D-galactofuranose  (intracellular)

11. ATP:alpha-D-glucose 6-phosphotransferase, EC 2.7.1.1, 2.7.1.2
   H(+) + alpha-D-glucose 6-phosphate(2-) + ADP ⇌ ATP + alpha-D-glucose  (intracellular)
   Genes: BCQ_1991 or BCQ_4048

12. alpha-D-Glucose 6-phosphate phosphohydrolase, EC 3.1.3.9
   H2O + alpha-D-glucose 6-phosphate(2-) ⇌ phosphate + alpha-D-glucose  (intracellular)
   Genes: BCQ_1991 or BCQ_4048

13. D-tagatose 1,6-bisphosphate D-glyceraldehyde-3-phosphate-lyase (glycerone-phosphate-forming), EC 4.1.2.40
   D-tagatose 1,6-bisphosphate ⇌ D-glyceraldehyde 3-phosphate + glycerone phosphate  (intracellular)
   Genes: BCQ_1995

14. sucrose glucohydrolase, EC 3.2.1.10, 3.2.1.20, 3.2.1.26, 3.2.1.48
   sucrose + H2O ⇌ beta-D-fructofuranose + D-glucopyranose  (intracellular)
   Genes: BCQ_0445 or BCQ_3804

15. N-acetyl-D-galactosamine 6-phosphate amidohydrolase, EC 3.5.1.25
   H2O + N-acetyl-D-galactosamine 6-phosphate ⇌ acetate + D-galactosamine 6-phosphate  (intracellular)
   Genes: MetaCyc_GJ7M_1980_MONOMER or MetaCyc_GJ7M_3833_MONOMER

Subsystem: Galactose metabolism